Aminosugar metabolism in Escherichia coli P0298942 1
Subsystem of AGORA2 Escherichia coli P0298942 1, a genome-scale metabolic model of Escherichia coli P0298942 1, version 2.01. It holds 13 reactions and 15 genes.

reaction | equation | compartment | EC | gene rule | PMID
ACNML: N-Acetylneuraminate lyase | N-acetylneuraminate -> N-acetyl-D-mannosamine + Pyruvate | cytosol | 4.1.3.3 | ECP02989421_RS19495 | -
AMANK: N-Acetyl-D-Mannosamine Kinase | N-acetyl-D-mannosamine + ATP -> N-acetyl-D-mannosamine 6-phosphate(2-) + ADP + H+ | cytosol | 2.7.1.60 | ECP02989421_RS19480 | -
AMANAPEr: N-acetylmannosamine 6-phosphate epimerase | N-acetyl-D-mannosamine 6-phosphate(2-) <-> N-acetyl-D-glucosamine 6-phosphate(2-) | cytosol | 5.1.3.9 | ECP02989421_RS19485 | -
AGDC: N-Acetylglucosamine-6-Phosphate Deacetylase | N-acetyl-D-glucosamine 6-phosphate(2-) + H2O -> Acetate + D-Glucosamine 6-phosphate | cytosol | 3.5.1.25 | ECP02989421_RS06505 | -
G6PDA: Glucosamine-6-Phosphate Deaminase | D-Glucosamine 6-phosphate + H2O -> D-Fructose 6-phosphate + Ammonium | cytosol | 3.5.99.6 | ECP02989421_RS06510 | -
GF6PTA: Glutamine-Fructose-6-Phosphate Transaminase | D-Fructose 6-phosphate + L-glutamine -> D-Glucosamine 6-phosphate + L-glutamate | cytosol | 2.6.1.16 | 1116141.3.4337.peg | -
UAG2EMA: UDP-N-acetyl-D-glucosamine 2-epimerase (Hydrolysis) | H2O + UDP-N-acetyl-alpha-D-glucosamine(2-) <-> N-acetyl-D-mannosamine + H+ + UDP | cytosol | 3.2.1.183, 5.1.3.14, 5.1.3.7 | ECP02989421_RS21885 or ECP02989421_RS18100 or ECP02989421_RS12465 | -
UAGDP: UDP-N-Acetylglucosamine Diphosphorylase | N-Acetyl-D-glucosamine 1-phosphate + H+ + UTP -> Diphosphate + UDP-N-acetyl-alpha-D-glucosamine(2-) | cytosol | 2.7.7.23 | 1116141.3.4338_5_4.peg | -
UAG2E: UDP-N-acetylglucosamine 2-epimerase | UDP-N-acetyl-alpha-D-glucosamine(2-) <-> UDP-N-acetyl-D-mannosamine | cytosol | 5.1.3.14 | ECP02989421_RS21885 or ECP02989421_RS18100 or ECP02989421_RS12465 | -
UACMAMO: UDP-N-acetyl-D-mannosamine oxidoreductase | H2O + 2 NAD+ + UDP-N-acetyl-D-mannosamine -> 3 H+ + 2 NADH + UDP-N-acetyl-D-mannosaminouronate | cytosol | 1.1.1.336 | ECP02989421_RS18095 or ECP02989421_RS21890 | -
UAG4E: UDP-N-Acetylglucosamine 4-Epimerase | UDP-N-acetyl-alpha-D-glucosamine(2-) <-> UDP-N-acetyl-D-galactosamine(2-) | cytosol | 5.1.3.7 | ECP02989421_RS07035 or ECP02989421_RS07035 | -
UAGAAT: UDP-N-acetylglucosamine acyltransferase | (R)-3-Hydroxytetradecanoyl-[acyl-carrier protein] + UDP-N-acetyl-alpha-D-glucosamine(2-) <-> acyl carrier protein + UDP-3-O-(3-hydroxytetradecanoyl)-N-acetylglucosamine | cytosol | 2.3.1.129 | ECP02989421_RS01700 | -
UAGCVT_r: UDP-N-acetylglucosamine 1-carboxyvinyltransferase (EC 2.5.1.7) | Phosphoenolpyruvate + UDP-N-acetyl-alpha-D-glucosamine(2-) <-> phosphate + UDP-N-acetyl-3-O-(1-carboxyvinyl)-D-glucosamine | cytosol | 2.5.1.7 | ECP02989421_RS19340 | -